glutaminyl-tRNAgln biosynthesis via transamidation in an organism or community that the file does not name
Subsystem of GCA_000024265.1 (dienerlab/2026_strain_course), a genome-scale metabolic model of an organism or community that the file does not name. It holds 5 reactions and 2 genes.

- H2O + L-Glutamine => NH3 + L-Glutamate in the cytosol. L-Glutamine amidohydrolase (EC 3.5.1.38, 3.5.1.1), encoded by CP001726_1_757. KEGG R00256; MetaNetX MNXR100030.
- ATP + L-Glutamate + tRNA-Glu => PPi + H+ + AMP + L-Glutamyl-tRNA-Glu in the cytosol. L-Glutamate:tRNA(Glu) ligase (AMP-forming) (EC 6.1.1.17), encoded by CP001726_1_1300. KEGG R05578; MetaNetX MNXR100295.
- H2O + L-Asparagine => NH3 + L-Aspartate in the cytosol. L-Asparagine amidohydrolase (EC 3.5.1.38, 3.5.1.1), encoded by CP001726_1_757. KEGG R00485; MetaNetX MNXR96056.
- L-Aspartate => NH3 + Fumarate in the cytosol. L-Aspartate ammonia-lyase (EC 3.5.1.38, 3.5.1.1), encoded by CP001726_1_757. KEGG R00490; MetaNetX MNXR96099.
- H2O + D-Glutamine => NH3 + D-Glutamate in the cytosol. D-Glutamine amidohydrolase (EC 3.5.1.38, 3.5.1.1), encoded by CP001726_1_757. KEGG R01579; MetaNetX MNXR107063.